bin_38 (msysbio/microbetag): Pyruvate metabolism
Organism: an organism or community that the file does not name
14 reactions and 11 genes.
The model file names no subsystems; reactions are grouped by the subsystem or pathway that their identifiers have in BiGG, VMH, KEGG or MetaCyc, so a group may be only a fragment of its pathway.

1. AADb
   Acetate + ATP <=> Acetyl-adenylate + Diphosphate  (cytosol)
   Genes: scnpilot_p_inoc_scaffold_84_116074_118368__

2. AADa
   Acetyl-adenylate + CoA <=> Acetyl-CoA + AMP  (cytosol)
   Genes: scnpilot_p_inoc_scaffold_84_116074_118368__

3. Phosphotransacetylase, EC 2.3.1.8
   Acetyl-CoA + Phosphate <=> Acetyl phosphate + CoA  (cytosol)
   Genes: scnpilot_p_inoc_scaffold_489_10094_12385__
   Rhea 19521, 19522; KEGG R00230; MetaNetX MNXR103319

4. Acetate kinase, EC 2.7.2.1, 2.7.2.15
   Acetate + ATP <=> Acetyl phosphate + ADP  (cytosol)
   Genes: scnpilot_p_inoc_scaffold_38_406966_408165__
   Rhea 11352, 11353; KEGG R00315; MetaNetX MNXR95269

5. Succinyl-CoA:acetate CoA transferase, EC 2.8.3.18
   Acetate + Succinyl-CoA <=> Acetyl-CoA + Succinate  (cytosol)
   Genes: scnpilot_p_inoc_scaffold_43_27388_28902__
   Rhea 35711, 35712; KEGG R10343; MetaNetX MNXR104636

6. 2-alpha-Hydroxyethylthiamine diphosphate lipoamide
   Hydroxy ethyl Thiamin diphosphate + Lipoamide <=> S-Acetyldihydrolipoamide + Thiamine diphosphate  (cytosol)
   Genes: scnpilot_p_inoc_scaffold_43_112552_113538__

7. Acetyl-CoA synthetase, EC 6.2.1.1
   Acetate + ATP + CoA => Acetyl-CoA + AMP + Diphosphate  (cytosol)
   Genes: scnpilot_p_inoc_scaffold_84_116074_118368__
   Rhea 23176, 23177; KEGG R00235; MetaNetX MNXR95413

8. Aldose reductase (acetol)
   Acetol cytosol + H+ + NADPH => (S)-Propane-1,2-diol + NADP+  (cytosol)
   MetaNetX MNXR95789

9. D-Lactaldehyde NAD+ oxidoreductase (glutathione-formylating)
   Reduced glutathione + D-Lactaldehyde + NAD+ <=> H+ + (R)-S-Lactoylglutathione + NADH  (cytosol)
   Genes: scnpilot_p_inoc_scaffold_650_23476_24585__
   KEGG R03082; MetaNetX MNXR101009

10. D-lactate dehydrogenase, EC 1.1.1.28
   D-Lactate + NAD+ <=> H+ + NADH + Pyruvate  (cytosol)
   Genes: scnpilot_p_inoc_scaffold_43_283149_284846__
   Rhea 16369, 16370; KEGG R00704; MetaNetX MNXR101037

11. Sodium transport out via ABC system, EC 3.6.3.15, 3.6.3.7
   ATP [cytosol] + H2O [cytosol] + Sodium [cytosol] => ADP [cytosol] + H+ [cytosol] + Sodium [extracellular space] + Phosphate [cytosol]
   Genes: scnpilot_p_inoc_scaffold_84_8757_9512__
   Rhea 14633, 14634; MetaNetX MNXR101802

12. Oxaloacetate decarboxylase, EC 1.1.1.38, 1.1.1.40, 4.1.1.3
   H+ + Oxaloacetate => CO2 + Pyruvate  (cytosol)
   Genes: scnpilot_p_inoc_scaffold_24_26863_27522__ or scnpilot_p_inoc_scaffold_84_279799_280437__
   Rhea 15641, 15642; KEGG R00217; MetaNetX MNXR102097

13. Alcohol dehydrogenase  reverse rxn  acetaldehyde   ethanol, EC 1.1.1.1, 1.1.1.71
   Acetaldehyde + H+ + NADH <=> Ethanol + NAD+  (cytosol)
   Genes: scnpilot_p_inoc_scaffold_650_23476_24585__
   Rhea 25290, 25291; KEGG R00754; MetaNetX MNXR95725

14. Alcohol dehydrogenase (ethanol), EC 1.1.1.1, 1.1.1.71
   Ethanol + NAD+ <=> Acetaldehyde + H+ + NADH  (cytosol)
   Genes: scnpilot_p_inoc_scaffold_650_23476_24585__ or scnpilot_p_inoc_scaffold_84_278658_279686__
   Rhea 25290, 25291; KEGG R00754; MetaNetX MNXR95725